KB18 (AGStecher/OMM12-Resource): L-threonine degradation II
Organism: Acutalibacter muris
3 reactions and 2 genes.

1. Acetyl-CoA:glycine C-acetyltransferase, EC 2.3.1.29
   Acetyl-CoA + Glycine ⇌ CoA + 2-Amino-acetoacetate  (cytosol)
   Genes: QQR29617_1

2. Acetyl-CoA:glycine C-acetyltransferase, EC 2.3.1.29
   Acetyl-CoA + Glycine ⇌ CoA + L-2-Amino-acetoacetate  (cytosol)
   Genes: QQR29617_1

3. L-Threonine:NAD+ oxidoreductase, EC 1.1.1.103
   NAD + L-Threonine → H+ + NADH + L-2-Amino-acetoacetate  (cytosol)
   Genes: QQR29618_1

Genes: QQR29617_1, QQR29618_1